One subsystem of SRR9222249.asm1 (Gibbons-Lab/2021_microbiome_course_data), a genome-scale metabolic model of an organism or community that the file does not name: 9 reactions and 16 genes.
The model file names no subsystems; reactions are grouped by the subsystem or pathway that their identifiers have in BiGG, VMH, KEGG or MetaCyc, so a group may be only a fragment of its pathway.

reaction | equation | compartment | EC | gene rule | PMID
Alanine racemase | L-Alanine <-> D-Alanine | cytosol | 5.1.1.1 | k141_63_224 or k141_96_75 | -
L-alanine transaminase | 2-Oxoglutarate + L-Alanine <-> L-Glutamate + Pyruvate | cytosol | 2.6.1.2 | k141_22_118 or k141_22_68 or k141_66_41 or k141_96_191 | -
Aspartate transaminase | 2-Oxoglutarate + L-Aspartate <-> L-Glutamate + Oxaloacetate | cytosol | 2.6.1.1 | k141_22_118 or k141_51_6 or k141_96_191 or k141_98_282 or k141_98_374 | -
L-asparaginase | L-Asparagine + H2O -> L-Aspartate + Ammonium | periplasm | 3.5.1.1, 3.5.1.38, 3.5.5.4 | k141_44_8 | -
L-asparaginase | L-Asparagine + H2O -> L-Aspartate + Ammonium | cytosol | 3.5.1.1, 3.5.1.38, 3.5.5.4 | k141_21_45 or k141_44_8 or k141_74_24 | -
Asparagine synthase (glutamine-hydrolysing) | L-Aspartate + ATP + L-Glutamine + H2O -> AMP + L-Asparagine + L-Glutamate + H+ + Diphosphate | cytosol | 6.3.5.4 | k141_66_38 or k141_74_24 | -
Asparagine synthetase | L-Aspartate + ATP + Ammonium -> AMP + L-Asparagine + H+ + Diphosphate | cytosol | 6.3.1.1, 6.3.5.4 | k141_66_38 or k141_74_53 | -
L-aspartate oxidase | L-Aspartate + H2O + O2 -> Hydrogen peroxide + Ammonium + Oxaloacetate | cytosol | 1.4.3.16, 1.4.3.2 | k141_30_70 | -
L-aspartase | L-Aspartate -> Fumarate + Ammonium | cytosol | 4.3.1.1 | k141_73_33 | -

Genes: k141_63_224, k141_96_75, k141_22_118, k141_22_68, k141_66_41, k141_96_191, k141_21_45, k141_44_8, k141_74_24, k141_66_38, k141_74_53, k141_30_70, k141_73_33, k141_51_6, k141_98_282, k141_98_374

Subsystem: Alanine and Aspartate Metabolism